Drug metabolism in Lactobacillus reuteri SD2112 ATCC 55730
Subsystem of AGORA2 Lactobacillus reuteri SD2112 ATCC 55730, a genome-scale metabolic model of Lactobacillus reuteri SD2112 ATCC 55730, version 2.01. It holds 6 reactions and 5 genes.
Reactions are grouped by the subsystem they have in other AGORA2 strains.

- 5,6-Dihydro-5-fluorouracil + NADP+ <-> 5-Fluorouracil + H+ + NADPH in the cytoplasm. Dihydrouracil Dehydrogenase (NADP) (5,6-dihydro-fluorouracil), encoded by 491077.3.1337_36.peg.
- Chloramphenicol + H+ + NADPH <-> H2O + NADP+ + Nitrosochloramphenicol in the cytoplasm. Chloramphenicol Microbiota nitroreduction, encoded by 491077.3.498.peg or 491077.3.499.peg.
- Clonazepam + 3 H+ + 3 NADPH <-> 7-Aminoclonazepam + 2 H2O + 3 NADP+ in the cytoplasm. Clonazepam Microbiota nitroreduction, encoded by 491077.3.498.peg or 491077.3.499.peg.
- 5-Fluorocytosine + H2O + H+ -> 5-Fluorouracil + Ammonium in the cytoplasm. Cytosine Deaminase (5-Fluorocytosine), encoded by 491077.3.1109.peg.
- H2O + Lactulose -> D-Fructose + D-Galactose in the extracellular. B-Galactosidase (Lactulose), Extracellular, encoded by 491077.3.1654_10.peg.
- 3 H+ + 3 NADPH + Nitrazepam, Benzalin, Neozepam <-> 7-Amino Nitrozepam + 2 H2O + 3 NADP+ in the cytoplasm. Nitrazepam Microbiota nitroreduction, encoded by 491077.3.498.peg or 491077.3.499.peg.